Pathway: Pentose and glucuronate interconversions - Xanthomonas citri pv. citri MN12
KEGG pathway xcm00040
Organism: Xanthomonas citri pv. citri MN12 (Prokaryotes > Bacteria > other Gammaproteobacteria > Xanthomonas)
The steps and any description are KEGG's general ones. This genome's genes are matched to them by orthology.
Class: Metabolism > Carbohydrate metabolism

Glucuronate degradation, glucuronate => pyruvate + glyceraldehyde-3P (module M00061, complete in this genome)
1) D-Glucuronate <=> D-Fructuronate (R01482, EC 5.3.1.12). Catalysed by glucuronate isomerase: J164_04382.
2) D-Fructuronate <=> D-Mannonate. D-Mannonate + NAD+ <=> D-Fructuronate + NADH + H+ (R02454, EC 1.1.1.57). Catalysed by fructuronate reductase: J164_04365.
3) D-Mannonate <=> 2-Dehydro-3-deoxy-D-gluconate. D-Mannonate <=> 2-Dehydro-3-deoxy-D-gluconate + H2O (R05606, EC 4.2.1.8). Catalysed by mannonate dehydratase: J164_04362.
4) 2-Dehydro-3-deoxy-D-gluconate <=> 2-Dehydro-3-deoxy-6-phospho-D-gluconate. ATP + 2-Dehydro-3-deoxy-D-gluconate <=> ADP + 2-Dehydro-3-deoxy-6-phospho-D-gluconate (R01541, EC 2.7.1.45). Catalysed by 2-dehydro-3-deoxygluconokinase: J164_00255.
5) 2-Dehydro-3-deoxy-6-phospho-D-gluconate <=> Pyruvate + D-Glyceraldehyde 3-phosphate. 2-Dehydro-3-deoxy-6-phospho-D-gluconate <=> D-Glyceraldehyde 3-phosphate + Pyruvate (R05605, EC 4.1.2.14). Catalysed by 2-dehydro-3-deoxyphosphogluconate aldolase / (4S)-4-hydroxy-2-oxoglutarate aldolase: J164_02214.

Further reactions
* UDP-glucose <=> UDP-glucuronate. UDP-glucose + H2O + 2 NAD+ <=> UDP-glucuronate + 2 NADH + 2 H+ (R00286, EC 1.1.1.22). Catalysed by UDPglucose 6-dehydrogenase: J164_01700, J164_03739.
* D-Xylulose <=> D-Xylulose 5-phosphate. ATP + D-Xylulose <=> ADP + D-Xylulose 5-phosphate (R01639, EC 2.7.1.17). Catalysed by xylulokinase: J164_01918, J164_04376.
* Pectate => Digalacturonate. Pectate + H2O <=> Digalacturonate + Pectate (R02360, EC 3.2.1.15). Catalysed by polygalacturonase: J164_00778, J164_02532.
* D-Glucose 1-phosphate => UDP-glucose. UTP + D-Glucose 1-phosphate <=> Diphosphate + UDP-glucose (R00289, EC 2.7.7.9). Catalysed by UTP--glucose-1-phosphate uridylyltransferase: J164_02450.
* D-Galacturonate <=> D-Tagaturonate (R01983, EC 5.3.1.12). Catalysed by glucuronate isomerase: J164_04382.
* 2,5-Dioxopentanoate => 2-Oxoglutarate. 2,5-Dioxopentanoate + NADP+ + H2O <=> 2-Oxoglutarate + NADPH + H+ (R00264, EC 1.2.1.26). Catalysed by 2,5-dioxopentanoate dehydrogenase: J164_02712.
* D-Xylose <=> D-Xylulose (R01432, EC 5.3.1.5). Catalysed by xylose isomerase: J164_01919, J164_04358.
* Pectate => D-Galacturonate. Pectate + H2O <=> D-Galacturonate + Pectate (R01982, EC 3.2.1.15). Catalysed by polygalacturonase: J164_00778, J164_02532.
* Pectate => 4-(4-Deoxy-alpha-D-gluc-4-enuronosyl)-D-galacturonate. Pectate <=> 4-(4-Deoxy-alpha-D-gluc-4-enuronosyl)-D-galacturonate + Pectate (R02361, EC 4.2.2.2). Catalysed by pectate lyase: J164_02530, J164_03146, J164_03720.
* 5-Dehydro-4-deoxy-D-glucuronate <=> (4S)-4,6-Dihydroxy-2,5-dioxohexanoate (R04383, EC 5.3.1.17). Catalysed by 4-deoxy-L-threo-5-hexosulose-uronate ketol-isomerase: J164_00281.
* 2-Dehydro-3-deoxy-D-gluconate <=> (4S)-4,6-Dihydroxy-2,5-dioxohexanoate. 2-Dehydro-3-deoxy-D-gluconate + NAD+ <=> (4S)-4,6-Dihydroxy-2,5-dioxohexanoate + NADH + H+ (R01542, EC 1.1.1.127). Catalysed by 2-dehydro-3-deoxy-D-gluconate 5-dehydrogenase: J164_00282.
* D-Ribulose 5-phosphate <=> D-Xylulose 5-phosphate (R01529, EC 5.1.3.1). Catalysed by ribulose-phosphate 3-epimerase: J164_00592.
* D-Ribulose 1-phosphate <=> Glycerone phosphate + Glycolaldehyde (R12696, EC 4.1.2.17). Catalysed by L-fuculose-phosphate aldolase: J164_04375.

Modules complete in this genome
* Glucuronate degradation, glucuronate => pyruvate + glyceraldehyde-3P (M00061)
